One subsystem of P1_D11 (Mvgnu/glyclact), a genome-scale metabolic model of an organism or community that the file does not name: 15 reactions and 18 genes.
The model file names no subsystems; reactions are grouped by the subsystem or pathway that their identifiers have in BiGG, VMH, KEGG or MetaCyc, so a group may be only a fragment of its pathway.

- 4-Hydroxy-L-threonine <-> Glycolaldehyde + Glycine in the cytosol. 4-hydroxy-L-threonine aldolase, encoded by IFHBDIEI_01574.
- L-Serine + 5,6,7,8-Tetrahydrofolate <-> Glycine + H2O + 5,10-Methylenetetrahydrofolate in the cytosol. Glycine hydroxymethyltransferase, reversible (EC 2.1.2.1), encoded by IFHBDIEI_02707.
- Acetyl-CoA + Glycine <-> L-2-Amino-3-oxobutanoate + CoA in the cytosol. Glycine C-acetyltransferase (EC 2.3.1.29, 2.3.1.37), encoded by IFHBDIEI_03361.
- (S)-2-Hydroxyglutarate + NAD+ <-> 2-Oxoglutarate + H+ + NADH in the cytosol. (S)-alpha-hydroxyglutarate dehydrogenase (EC 1.1.1.272, 1.1.1.399), encoded by IFHBDIEI_03565.
- NADP+ + D-Serine <-> 2-Aminomalonate semialdehyde + H+ + NADPH in the cytosol. D-serine dehydrogenase, encoded by IFHBDIEI_00256.
- NADP+ + L-Serine <-> 2-Aminomalonate semialdehyde + H+ + NADPH in the cytosol. L-serine dehydrogenase (EC 1.1.1.276), encoded by IFHBDIEI_00256 or IFHBDIEI_04202.
- 3-Phospho-D-glycerate + NAD+ -> 3-Phosphohydroxypyruvate + H+ + NADH in the cytosol. Phosphoglycerate dehydrogenase (EC 1.1.1.95), encoded by IFHBDIEI_01405 or IFHBDIEI_03565.
- 3-Phosphohydroxypyruvate + L-Glutamate -> 2-Oxoglutarate + O-Phospho-L-serine in the cytosol. Phosphoserine transaminase (EC 2.6.1.52), encoded by IFHBDIEI_01552.
- H2O + O-Phospho-L-serine -> Phosphate + L-Serine in the cytosol. Phosphoserine phosphatase (L-serine) (EC 3.1.3.3), encoded by IFHBDIEI_04093 or (IFHBDIEI_00569 and IFHBDIEI_01599).
- L-Serine -> Ammonium + Pyruvate in the cytosol. L-serine deaminase (EC 4.3.1.15, 4.3.1.17, 4.3.1.19), encoded by IFHBDIEI_00924 or IFHBDIEI_04174.
- H2O + O-Phospho-L-serine -> Phosphate + L-Serine in the periplasm. Phospho-L-serine phosphatase (periplasmic) (EC 3.1.3.3), no gene assigned.
- H2O + O2 + Sarcosine -> Formaldehyde + Glycine + Hydrogen peroxide in the cytosol. Sarcosine oxidase (EC 1.5.3.1), encoded by IFHBDIEI_02136 or IFHBDIEI_03214 or IFHBDIEI_03803.
- D-Serine -> Ammonium + Pyruvate in the cytosol. D-serine deaminase (EC 4.3.1.18), encoded by IFHBDIEI_04160.
- (S)-2-Hydroxyglutarate + O2 -> 2-Oxoglutarate + Hydrogen peroxide in the cytosol. S-2-hydroxyglutarate oxidase, no gene assigned.
- NAD+ + L-Threonine -> L-2-Amino-3-oxobutanoate + H+ + NADH in the cytosol. L-threonine dehydrogenase (EC 1.1.1.103), encoded by IFHBDIEI_03362.

Genes: IFHBDIEI_01574, IFHBDIEI_03565, IFHBDIEI_00256, IFHBDIEI_02707, IFHBDIEI_03361, IFHBDIEI_04202, IFHBDIEI_01405, IFHBDIEI_01552, IFHBDIEI_04093, IFHBDIEI_00569, IFHBDIEI_01599, IFHBDIEI_02136, IFHBDIEI_03214, IFHBDIEI_03803, IFHBDIEI_04160, IFHBDIEI_00924, IFHBDIEI_04174, IFHBDIEI_03362

Subsystem: Glycine and Serine Metabolism